A KEGG organism pathway
Organism: Tolypothrix sp. PCC 7601 (Prokaryotes > Bacteria > Cyanobacteriota > Tolypothrix)
Genes are placed on KEGG's reference pathway by orthology. The organism may not use every step.
Only part of this genome's gene assignments is listed here.

Reactions:
* trans,trans-Farnesyl diphosphate => Presqualene diphosphate. 2 trans,trans-Farnesyl diphosphate <=> Diphosphate + Presqualene diphosphate (R00702, EC 2.5.1.21). Catalysed by farnesyl-diphosphate farnesyltransferase: HG267_33630.
* Presqualene diphosphate => Squalene. Presqualene diphosphate + NADPH + H+ <=> Diphosphate + Squalene + NADP+ (R02872, EC 2.5.1.21). Catalysed by farnesyl-diphosphate farnesyltransferase: HG267_33630.
* Squalene <=> Diploptene (R07322, EC 5.4.99.17). Catalysed by squalene-hopene/tetraprenyl-beta-curcumene cyclase: shc (HG267_29570).
* Squalene => Diplopterol. Squalene + H2O <=> Diplopterol (R07323, EC 4.2.1.129). Catalysed by squalene-hopene/tetraprenyl-beta-curcumene cyclase: shc.

This pathway is Sesquiterpenoid and triterpenoid biosynthesis - Tolypothrix sp. PCC 7601.
KEGG pathway toi00909
Class: Metabolism > Metabolism of terpenoids and polyketides
